# Cardiolipin Biosynthesis CL(i-12:0/i-16:0/i-13:0/i-14:0) (SMP0052488, PW053396)

Organism: Homo sapiens
Category: Disease

## Summary
Cardiolipin (CL) is an important component of the inner mitochondrial membrane where it constitutes about 20% of the total lipid composition. It is essential for the optimal function of numerous enzymes that are involved in mitochondrial energy metabolism. (Wikipedia) Cardiolipin biosynthesis occurs mainly in the mitochondria, but there also exists an alternative synthesis route for CDP-diacylglycerol that takes place in the endoplasmic reticulum. This second route may supplement this pathway. All membrane-localized enzymes are coloured dark green in the image. First, dihydroxyacetone phosphate (or glycerone phosphate) from glycolysis is used by the cytosolic enzyme glycerol-3-phosphate dehydrogenase [NAD(+)] to synthesize sn-glycerol 3-phosphate. Second, the mitochondrial outer membrane enzyme glycerol-3-phosphate acyltransferase esterifies an acyl-group to the sn-1 position of sn-glycerol 3-phosphate to form 1-acyl-sn-glycerol 3-phosphate (lysophosphatidic acid or LPA). Third, the enzyme 1-acyl-sn-glycerol-3-phosphate acyltransferase converts LPA into phosphatidic acid (PA or 1,2-diacyl-sn-glycerol 3-phosphate) by esterifying an acyl-group to the sn-2 position of the glycerol backbone. PA is then transferred to the inner mitochondrial membrane to continue cardiolipin synthesis. Fourth, magnesium-dependent phosphatidate cytidylyltransferase catalyzes the conversion of PA into CDP-diacylglycerol. Fifth, CDP-diacylglycerol--glycerol-3-phosphate 3-phosphatidyltransferase synthesizes phosphatidylglycerophosphate (PGP). Sixth, phosphatidylglycerophosphatase and protein-tyrosine phosphatase dephosphorylates PGP to form phosphatidylglycerol (PG). Last, cardiolipin synthase catalyzes the synthesis of cardiolipin by transferring a phosphatidyl group from a second CDP-diacylglycerol to PG. It requires a divalent metal cation cofactor. Newly synthesized cardiolipins undergo remodeling, a process carried out by the enzyme tafazzin. A mutated tafazzin gene disrupts this post-synthetic remodeling and causes Barth syndrome (BTHS), an X-linked human disease (PMID: 16973164). BTHS patients seem to lack acyl specificity and consequently, many potential cardiolipin species can exist (PMID: 16226238).

## Proteins
Phosphatidate cytidylyltransferase 2 (CDS2, O95674); Cardiolipin synthase (CRLS1, Q9UJA2); CDP-diacylglycerol--glycerol-3-phosphate 3-phosphatidyltransferase, mitochondrial (PGS1, Q32NB8); Glycerol-3-phosphate acyltransferase 1, mitochondrial (GPAM, Q9HCL2); Glycerol-3-phosphate dehydrogenase [NAD(+)], cytoplasmic (GPD1, P21695); Phosphatidylglycerophosphatase and protein-tyrosine phosphatase 1 (PTPMT1, Q8WUK0); 1-acyl-sn-glycerol-3-phosphate acyltransferase epsilon (AGPAT5, Q9NUQ2)

## Metabolites
CDP-DG(i-12:0/i-16:0); CDP-DG(i-13:0/i-14:0); CL(i-12:0/i-16:0/i-13:0/i-14:0); Coenzyme A; Cytidine monophosphate; Cytidine triphosphate; Dihydroxyacetone phosphate; Glycerol 3-phosphate; Hydrogen Ion; Isododecanoyl-CoA; Isohexadecanoyl-CoA; LPA(i-12:0/0:0); NAD; NADH; PA(i-12:0/i-16:0); PG(i-12:0/i-16:0); PGP(i-12:0/i-16:0); Phosphate; Pyrophosphate; Water

## Reactions
1. NADH + Dihydroxyacetone phosphate + Hydrogen Ion => NAD + Glycerol 3-phosphate; catalyst: Glycerol-3-phosphate dehydrogenase [NAD(+)], cytoplasmic (GPD1)
2. Isododecanoyl-CoA + Glycerol 3-phosphate => Coenzyme A + LPA(i-12:0/0:0); catalyst: Glycerol-3-phosphate acyltransferase 1, mitochondrial (GPAM)
3. LPA(i-12:0/0:0) + Isohexadecanoyl-CoA => Coenzyme A + PA(i-12:0/i-16:0); catalyst: 1-acyl-sn-glycerol-3-phosphate acyltransferase epsilon (AGPAT5)
4. Cytidine triphosphate + PA(i-12:0/i-16:0) => CDP-DG(i-12:0/i-16:0) + Pyrophosphate; catalyst: Phosphatidate cytidylyltransferase 2 (CDS2); EC 2.7.7.41
5. CDP-DG(i-12:0/i-16:0) + Glycerol 3-phosphate => Cytidine monophosphate + PGP(i-12:0/i-16:0); catalyst: CDP-diacylglycerol--glycerol-3-phosphate 3-phosphatidyltransferase, mitochondrial (PGS1); EC 2.7.8.5
6. Water + PGP(i-12:0/i-16:0) => PG(i-12:0/i-16:0) + Phosphate; catalyst: Phosphatidylglycerophosphatase and protein-tyrosine phosphatase 1 (PTPMT1)
7. CDP-DG(i-13:0/i-14:0) + PG(i-12:0/i-16:0) => Cytidine monophosphate + CL(i-12:0/i-16:0/i-13:0/i-14:0); catalyst: Cardiolipin synthase (CRLS1)

## Linked pathways
Glycolysis via Dihydroxyacetone phosphate

## References
PMID 16678169, PMID 21173190, PMID 22409430, PMID 18238778, PMID 16460752, PMID 24549054, PMID 7772607, PMID 14702039, PMID 17974005